Tyrosine metabolism in Nitrosomonas sp. AL212
Subsystem of Path2Models BMID000000140529, a genome-scale metabolic model of Nitrosomonas sp. AL212. It holds 7 reactions and 10 genes.
The model assigns no subsystems; reactions are grouped by the KEGG pathway of their KEGG reaction, so a group may be only a fragment of its pathway. Arrows are two-way because the pipeline did not curate directions.

- 2 H(+) + succinate(2-) + NADPH <-> 4-oxobutanoate + H2O + NADP(+) in the intracellular. Succinate-semialdehyde:NADP+ oxidoreductase (EC 1.2.1.16, 1.2.1.79), encoded by NAL212_2796 or NAL212_2953 or MetaCyc_GHZ8_2673_MONOMER or MetaCyc_GHZ8_2830_MONOMER. KEGG R00714.
- 2 H(+) + NADH(2-) + succinate(2-) <-> 4-oxobutanoate + H2O + NAD(+) in the intracellular. Succinate-semialdehyde:NAD+ oxidoreductase (EC 1.2.1.16, 1.2.1.24), encoded by NAL212_2796 or NAL212_2953. KEGG R00713.
- 3,4-dihydroxyphenylethyleneglycol + NAD(+) <-> H(+) + NADH(2-) + 3,4-dihydroxymandelaldehyde in the intracellular. 3,4-dihydroxyphenylethyleneglycol:NAD+ oxidoreductase (EC 1.1.1.1), encoded by NAL212_0568 or MetaCyc_GHZ8_2214_MONOMER. KEGG R04880.
- H(+) + NADH(2-) + (4-hydroxyphenyl)acetaldehyde <-> 2-(4-hydroxyphenyl)ethanol + NAD(+) in the intracellular. 4-Hydroxyphenylethanol:NAD+ oxidoreductase (EC 1.1.1.1, 1.1.1.90), encoded by NAL212_2696 or MetaCyc_GHZ8_2214_MONOMER. KEGG R04304.
- 2-oxoglutarate + L-tyrosine zwitterion <-> 3-(4-hydroxyphenyl)pyruvate + L-glutamate in the intracellular. L-tyrosine:2-oxoglutarate aminotransferase (EC 2.6.1.1, 2.6.1.5, 2.6.1.57, 2.6.1.9), encoded by NAL212_1544 or NAL212_0817 or NAL212_1121. KEGG R00734.
- H(+) + H2O + dioxygen + L-tyrosine zwitterion <-> H(+) + NH4(+) + 3-(4-hydroxyphenyl)pyruvate + hydrogen peroxide in the intracellular. L-Tyrosine:oxygen oxidoreductase (deaminating) (EC 1.4.3.2), encoded by NAL212_0817 or NAL212_1121 or NAL212_1544. KEGG R00729.
- pyruvate + L-tyrosine zwitterion <-> 3-(4-hydroxyphenyl)pyruvate + L-alanine zwitterion in the intracellular. L-tyrosine:pyruvate aminotransferase (EC 2.6.1.58), encoded by NAL212_0817 or NAL212_1121 or NAL212_1544. KEGG R09254.